A KEGG organism pathway
Organism: Pseudomonas sp. CCOS 191 (Prokaryotes > Bacteria > other Gammaproteobacteria > Pseudomonas)
Derived from the reference map by orthology, which does not show that the pathway is active here.

[Reactions]
  epsilon-Caprolactone => 6-Hydroxyhexanoic acid. epsilon-Caprolactone + H2O <=> 6-Hydroxyhexanoic acid (R03751, EC 3.1.1.83). Catalysed by epsilon-lactone hydrolase: CCOS191_3029, CCOS191_3234.
  5-Carboxy-2-pentenoyl-CoA => (3S)-3-Hydroxyadipyl-CoA. 5-Carboxy-2-pentenoyl-CoA + H2O <=> (3S)-3-Hydroxyadipyl-CoA (R06942, EC 4.2.1.17). Catalysed by enoyl-CoA hydratase: paaF (CCOS191_2659), fadB1 (CCOS191_1702); 3-hydroxyacyl-CoA dehydrogenase / enoyl-CoA hydratase / 3-hydroxybutyryl-CoA epimerase / enoyl-CoA isomerase: fadB (CCOS191_3591).
  (3S)-3-Hydroxyadipyl-CoA => 3-Oxoadipyl-CoA. (3S)-3-Hydroxyadipyl-CoA + NAD+ <=> 3-Oxoadipyl-CoA + NADH + H+ (R06941, EC 1.1.1.35). Catalysed by 3-hydroxyacyl-CoA dehydrogenase / enoyl-CoA hydratase / 3-hydroxybutyryl-CoA epimerase / enoyl-CoA isomerase: fadB.

The pathway described above: Caprolactam degradation - Pseudomonas sp. CCOS 191
KEGG pathway psec00930
Class: Metabolism > Xenobiotics biodegradation and metabolism
